Glycerol Metabolism (SMP0440994)

Organism: Escherichia coli O26:H11 str. 11368
Category: Metabolite Pathway / Metabolic

Description:
Glycerol metabolism starts with glycerol is introduced into the cytoplasm through a glycerol channel GlpF Glycerol is then phosphorylated through an ATP mediated glycerol kinase resulting in a Glycerol 3-phosphate. This compound can also be obtained through a glycerophosphodiester reacting with water through a glycerophosphoryl diester phosphodiesterase or it can also be introduced into the cytoplasm through a glycerol-3-phosphate:phosphate antiporter. Glycerol 3-phosphate is then metabolized into a dihydroxyacetone phosphate in both aerobic or anaerobic conditions. In anaerobic conditions the metabolism is done through the reaction of glycerol 3-phosphate with a menaquinone mediated by a glycerol-3-phosphate dehydrogenase protein complex. In aerobic conditions, the metabolism is done through the reaction of glycerol 3-phosphate with ubiquinone mediated by a glycerol-3-phosphate dehydrogenase [NAD(P]+]. Dihydroxyacetone phosphate is then introduced into the fructose metabolism by turning a dihydroxyacetone into an isomer through a triosephosphate isomerase resulting in a D-glyceraldehyde 3-phosphate which in turn reacts with a phosphate through a NAD dependent Glyceraldehyde 3-phosphate dehydrogenase resulting in a glyceric acid 1,3-biphosphate. This compound is desphosphorylated by a phosphoglycerate kinase resulting in a 3-phosphoglyceric acid.This compound in turn can either react with a 2,3-bisphosphoglycerate-independent phosphoglycerate mutase or a 2,3-bisphosphoglycerate-independent phosphoglycerate mutase resulting in a 2-phospho-D-glyceric acid. This compound interacts with an enolase resulting in a phosphoenolpyruvic acid and water. Phosphoenolpyruvic acid can react either through a AMP driven phosphoenoylpyruvate synthase or a ADP driven pyruvate kinase protein complex resulting in a pyruvic acid. Pyruvic acid reacts with CoA through a NAD driven pyruvate dehydrogenase complex resulting in a carbon dioxide and a Acetyl-CoA which gets incorporated into the TCA cycle pathway.

References:
PMID 10986273, PMID 1400248, PMID 8346018, PMID 6327623, PMID 2843822, PMID 7610040, PMID 9278503, PMID 16738553, PMID 2546007, PMID 7665460, PMID 8564363, PMID 8905232, PMID 4942326, PMID 2513001, PMID 16516921, PMID 2674937, PMID 9023191